Cardiolipin Biosynthesis CL(14:0/22:5(4Z,7Z,10Z,13Z,16Z)/18:1(9Z)/16:0) (SMP0661623)

Organism: Rattus norvegicus
Category: Metabolite Pathway / Metabolic
Propagated by homology from SMP0221105

Description
Cardiolipin (CL) is an important component of the inner mitochondrial membrane where it constitutes about 20% of the total lipid composition. It is essential for the optimal function of numerous enzymes that are involved in mitochondrial energy metabolism (Wikipedia). Cardiolipin biosynthesis occurs mainly in the mitochondria, but there also exists an alternative synthesis route for CDP-diacylglycerol that takes place in the endoplasmic reticulum. This second route may supplement this pathway. All membrane-localized enzymes are coloured dark green in the image. First, dihydroxyacetone phosphate (or glycerone phosphate) from glycolysis is used by the cytosolic enzyme glycerol-3-phosphate dehydrogenase [NAD(+)] to synthesize sn-glycerol 3-phosphate. Second, the mitochondrial outer membrane enzyme glycerol-3-phosphate acyltransferase esterifies an acyl-group to the sn-1 position of sn-glycerol 3-phosphate to form 1-acyl-sn-glycerol 3-phosphate (lysophosphatidic acid or LPA). Third, the enzyme 1-acyl-sn-glycerol-3-phosphate acyltransferase converts LPA into phosphatidic acid (PA or 1,2-diacyl-sn-glycerol 3-phosphate) by esterifying an acyl-group to the sn-2 position of the glycerol backbone. PA is then transferred to the inner mitochondrial membrane to continue cardiolipin synthesis. Fourth, magnesium-dependent phosphatidate cytidylyltransferase catalyzes the conversion of PA into CDP-diacylglycerol. Fifth, CDP-diacylglycerol--glycerol-3-phosphate 3-phosphatidyltransferase synthesizes phosphatidylglycerophosphate (PGP). Sixth, phosphatidylglycerophosphatase and protein-tyrosine phosphatase dephosphorylates PGP to form phosphatidylglycerol (PG). Last, cardiolipin synthase catalyzes the synthesis of cardiolipin by transferring a phosphatidyl group from a second CDP-diacylglycerol to PG. It requires a divalent metal cation cofactor.

References
PMID 15057822, PMID 22673903, PMID 15489334, PMID 15632090